output_orthofinder_from_ec042 (PaulineGHG/aucomana): 6-hydroxymethyl-dihydropterin diphosphate biosynthesis III (Chlamydia)
Organism: an organism or community that the file does not name
3 reactions and 3 genes.

1. GTP cyclohydrolase II
   3 H2O + GTP -> 2 H+ + diphosphate + 2,5-diamino-6-(5-phospho-D-ribosylamino)pyrimidin-4(3H)-one + formate  (cytosol)
   Genes: ECIAI1_1300

2. dihydroneopterin aldolase
   D-erythro-7,8-dihydroneopterin -> 6-(hydroxymethyl)-7,8-dihydropterin + glycolaldehyde  (cytosol)
   Genes: ECIAI1_3206

3. 2-amino-4-hydroxy-6-hydroxymethyldihydropteridi ne pyrophosphokinase
   6-(hydroxymethyl)-7,8-dihydropterin + ATP -> H+ + (7,8-dihydropterin-6-yl)methyl diphosphate + AMP  (cytosol)
   Genes: ECIAI1_0140

Genes: ECIAI1_1300, ECIAI1_3206, ECIAI1_0140